Cardiolipin Biosynthesis CL(8:0/i-13:0/17:0/i-20:0) (SMP0377934)

Organism: Homo sapiens
Category: Metabolite Pathway / Metabolic

Description
Cardiolipin (CL) is an important component of the inner mitochondrial membrane where it constitutes about 20% of the total lipid composition. It is essential for the optimal function of numerous enzymes that are involved in mitochondrial energy metabolism (Wikipedia). Cardiolipin biosynthesis occurs mainly in the mitochondria, but there also exists an alternative synthesis route for CDP-diacylglycerol that takes place in the endoplasmic reticulum. This second route may supplement this pathway. All membrane-localized enzymes are coloured dark green in the image. First, dihydroxyacetone phosphate (or glycerone phosphate) from glycolysis is used by the cytosolic enzyme glycerol-3-phosphate dehydrogenase [NAD(+)] to synthesize sn-glycerol 3-phosphate. Second, the mitochondrial outer membrane enzyme glycerol-3-phosphate acyltransferase esterifies an acyl-group to the sn-1 position of sn-glycerol 3-phosphate to form 1-acyl-sn-glycerol 3-phosphate (lysophosphatidic acid or LPA). Third, the enzyme 1-acyl-sn-glycerol-3-phosphate acyltransferase converts LPA into phosphatidic acid (PA or 1,2-diacyl-sn-glycerol 3-phosphate) by esterifying an acyl-group to the sn-2 position of the glycerol backbone. PA is then transferred to the inner mitochondrial membrane to continue cardiolipin synthesis. Fourth, magnesium-dependent phosphatidate cytidylyltransferase catalyzes the conversion of PA into CDP-diacylglycerol. Fifth, CDP-diacylglycerol--glycerol-3-phosphate 3-phosphatidyltransferase synthesizes phosphatidylglycerophosphate (PGP). Sixth, phosphatidylglycerophosphatase and protein-tyrosine phosphatase dephosphorylates PGP to form phosphatidylglycerol (PG). Last, cardiolipin synthase catalyzes the synthesis of cardiolipin by transferring a phosphatidyl group from a second CDP-diacylglycerol to PG. It requires a divalent metal cation cofactor.

Proteins
Glycerol-3-phosphate dehydrogenase [NAD(+)], cytoplasmic (GPD1, P21695); 1-Acyl-sn-glycerol-3-phosphate acyltransferase epsilon (AGPAT5, Q9NUQ2); Phosphatidate cytidylyltransferase 2 (CDS2, O95674); CDP-diacylglycerol--glycerol-3-phosphate 3-phosphatidyltransferase, mitochondrial (PGS1, Q32NB8); Phosphatidylglycerophosphatase and protein-tyrosine phosphatase 1 (PTPMT1, Q8WUK0); Cardiolipin synthase (CRLS1, Q9UJA2); Glycerol-3-phosphate acyltransferase

Genes in the diagram
GPAM

Metabolites
Coenzyme A; Cytidine monophosphate; Cytidine triphosphate; Dihydroxyacetone phosphate; Glycerol 3-phosphate; Hydrogen Ion; Isotridecanoyl-CoA; LysoPA(8:0/0:0); NAD; NADH; Octanoyl-CoA; PA(8:0/i-13:0); PG(16:0/16:0); Phosphate; Pyrophosphate; Water

Reactions among these elements
1. Dihydroxyacetone phosphate + NADH => Glycerol 3-phosphate + NAD; catalyst: Glycerol-3-phosphate dehydrogenase [NAD(+)], cytoplasmic (GPD1)
2. Octanoyl-CoA + Glycerol 3-phosphate => Coenzyme A + LysoPA(8:0/0:0); catalyst: Glycerol-3-phosphate acyltransferase (GPAM)
3. LysoPA(8:0/0:0) + Isotridecanoyl-CoA => Coenzyme A + PA(8:0/i-13:0); catalyst: 1-Acyl-sn-glycerol-3-phosphate acyltransferase epsilon

References
PMID 16678169, PMID 21173190, PMID 22409430, PMID 18238778, PMID 16460752, PMID 24549054, PMID 7772607, PMID 14702039, PMID 17974005